One subsystem of Gut microbiome atlas model msp_1794, a genome-scale metabolic model of Haemophilus paraphrohaemolyticus (metagenomic species pangenome msp_1794): 11 reactions.
The model file names no subsystems; reactions are grouped by the subsystem or pathway that their identifiers have in BiGG, VMH, KEGG or MetaCyc, so a group may be only a fragment of its pathway.

- FADH2 + (2E)-Hexadecenoyl-CoA => FAD + Palmitoyl-CoA in the cytosol. Palmitoyl-CoA:oxygen 2-oxidoreductase (EC 1.3.3.6, 1.3.99.3, 1.3.99.13, 1.3.99.-), no gene assigned.
- NADH + H+ + Acetoacetyl-CoA => NAD + (S)-3-Hydroxybutyryl-CoA in the cytosol. (S)-3-Hydroxybutanoyl-CoA:NAD+ oxidoreductase (EC 1.1.1.35, 1.1.1.211), no gene assigned.
- (S)-3-Hydroxybutyryl-CoA <=> H2O + Crotonyl-CoA in the cytosol. (S)-3-Hydroxybutanoyl-CoA hydro-lyase (EC 4.2.1.17), no gene assigned.
- Crotonyl-CoA + FADH2 => FAD + Butyryl-CoA in the cytosol. Butanoyl-CoA:oxygen 2-oxidoreductase (EC 1.3.3.6, 1.3.99.2, 1.3.99.3, 1.3.99.-), no gene assigned.
- (S)-3-Hydroxybutyryl-CoA <=> (R)-3-Hydroxybutanoyl-CoA in the cytosol. (S)-3-Hydroxybutanoyl-CoA 3-epimerase (EC 5.1.2.3), no gene assigned.
- FADH2 + (2E)-Octenoyl-CoA => FAD + Octanoyl-CoA in the cytosol. Octanoyl-CoA:oxygen 2-oxidoreductase (EC 1.3.3.6, 1.3.99.3, 1.3.99.13, 1.3.99.-), no gene assigned.
- FADH2 + (2E)-Dodecenoyl-CoA => FAD + Lauroyl-CoA in the cytosol. Lauroyl-CoA:(acceptor) 2,3-oxidoreductase (EC 1.3.3.6, 1.3.99.3, 1.3.99.13, 1.3.99.-), no gene assigned.
- FADH2 + (2E)-Tetradecenoyl-CoA => FAD + Myristoyl-CoA in the cytosol. Tetradecanoyl-CoA:(acceptor) 2,3-oxidoreductase (EC 1.3.3.6, 1.3.99.3, 1.3.99.13, 1.3.99.-), no gene assigned.
- FADH2 + (2E)-Hexenoyl-CoA => FAD + Hexanoyl-CoA in the cytosol. Hexanoyl-CoA:(acceptor) 2,3-oxidoreductase (EC 1.3.3.6, 1.3.99.2, 1.3.99.3, 1.3.99.13, 1.3.99.-), no gene assigned.
- FADH2 + (2E)-Decenoyl-CoA => FAD + Decanoyl-CoA in the cytosol. Decanoyl-CoA:(acceptor) 2,3-oxidoreductase (EC 1.3.3.6, 1.3.99.3, 1.3.99.13, 1.3.99.-), no gene assigned.
- NADH + H+ + RCHO => NAD + 1-Alcohol in the cytosol. primary_alcohol:NAD+ oxidoreductase (EC 1.1.1.1, 1.1.1.71), no gene assigned.

Subsystem: Fatty Acid Degradation